One subsystem of Shigella flexneri 5 str. 8401_GCF_000013585.1.seed (wupeng1998/PEAR), a genome-scale metabolic model of Shigella flexneri 5 str. 8401: 23 reactions and 16 genes.
The model file names no subsystems; reactions are grouped by the subsystem or pathway that their identifiers have in BiGG, VMH, KEGG or MetaCyc, so a group may be only a fragment of its pathway.

1. acetyl-CoA:L-serine O-acetyltransferase, EC 2.3.1.30
   Acetyl-CoA + L-Serine → CoA + O-Acetyl-L-serine  (cytosol)
   Genes: WP_001277561.1

2. O3-acetyl-L-serine:hydrogen-sulfide 2-amino-2-carboxyethyltransferase, EC 2.5.1.47, 2.5.1.65
   H2S + O-Acetyl-L-serine → Acetate + L-Cysteine  (cytosol)
   Genes: WP_000034406.1 or WP_005063508.1

3. O-Acetyl-L-homoserine succinate-lyase (adding cysteine), EC 2.5.1.48
   L-Cysteine + O-Acetyl-L-homoserine ⇌ Acetate + H+ + Cystathionine  (cytosol)
   Genes: WP_005050443.1

4. O3-Acetyl-L-serine acetate-lyase (adding hydrogen sulfide), EC 2.5.1.47, 2.5.1.48
   H2S2O3 + O-Acetyl-L-serine ⇌ Acetate + H+ + S-sulfocysteine  (cytosol)
   Genes: WP_005063508.1

5. RXN-721
   L-Cysteine + O-Acetyl-L-homoserine ⇌ Acetate + H+ + (2R)-2-azaniumyl-4-{[(2R)-2-azaniumyl-2-carboxylatoethyl]sulfanyl}butanoate  (cytosol)
   Genes: WP_005050443.1

6. O-Succinyl-L-homoserine succinate-lyase (adding cysteine), EC 2.5.1.48, 4.2.99.9
   L-Cysteine + O-Succinyl-L-homoserine ⇌ Succinate + H+ + (2R)-2-azaniumyl-4-{[(2R)-2-azaniumyl-2-carboxylatoethyl]sulfanyl}butanoate  (cytosol)
   Genes: WP_005050443.1

7. L-Cysteine:2-oxoglutarate aminotransferase, EC 2.6.1.1, 2.6.1.3
   2-Oxoglutarate + L-Cysteine ⇌ L-Glutamate + Mercaptopyruvate  (cytosol)
   Genes: WP_000462668.1

8. 2-keto-4-methylthiobutyrate transamination, EC 2.6.1.5, 2.6.1.57
   L-Glutamate + 4-methylthio 2-oxobutyrate ⇌ 2-Oxoglutarate + L-Methionine  (cytosol)
   Genes: WP_000183927.1

9. 5-Methyltetrahydropteroyltri-L-glutamate:L-homocysteine S-methyltransferase, EC 2.1.1.14
   Homocysteine + 5-Methyltetrahydropteroyltri-L-glutamate ⇌ L-Methionine + Tetrahydropteroyltri-L-glutamate  (cytosol)
   Genes: WP_000153986.1

10. ATP:L-methionine S-adenosyltransferase, EC 2.5.1.6
   H2O + ATP + L-Methionine → Phosphate + PPi + S-Adenosyl-L-methionine + H+  (cytosol)
   Genes: WP_001062128.1

11. S-adenosyl-L-methionine carboxy-lyase [(5-deoxy-5-adenosyl)(3-aminopropyl)methylsulfonium-forming], EC 4.1.1.50
   S-Adenosyl-L-methionine + H+ → CO2 + S-Adenosylmethioninamine  (cytosol)
   Genes: WP_000734287.1

12. S-Adenosylmethioninamine:putrescine 3-aminopropyltransferase, EC 2.5.1.16
   Putrescine + S-Adenosylmethioninamine → H+ + 5-Methylthioadenosine + Spermidine  (cytosol)
   Genes: WP_000818422.1

13. Methylthioadenosine methylthioribohydrolase, EC 3.2.2.16, 3.2.2.9
   H2O + 5-Methylthioadenosine ⇌ Adenine + 5-Methylthio-D-ribose  (cytosol)
   Genes: WP_000689844.1 and WP_000689844.1

14. S-Adenosyl-L-homocysteine homocysteinylribohydrolase, EC 3.2.2.9
   H2O + S-Adenosyl-homocysteine ⇌ Adenine + S-Ribosylhomocysteine  (cytosol)
   Genes: WP_000689844.1

15. L-methionine:oxidized-thioredoxin S-oxidoreductase, EC 1.8.4.13, 1.8.4.14
   H2O + L-Methionine + trdox ⇌ L-Methionine S-oxide + trdrd  (cytosol)
   Genes: WP_001043881.1 or WP_001295196.1

16. 5-Methyltetrahydrofolate:L-homocysteine S-methyltransferase, EC 2.1.1.13
   Homocysteine + 5-Methyltetrahydrofolate ⇌ L-Methionine + Tetrahydrofolate  (cytosol)
   Genes: WP_000096020.1

17. L-cysteine:NAD+ oxidoreductase, EC 1.8.1.6
   NAD + 2 L-Cysteine → NADH + H+ + L-Cystine  (cytosol)

18. Coenzyme A:oxidized-glutathione oxidoreductase, EC 1.8.4.3
   Sulfate + L-Cystine → L-Cysteine + S-sulfocysteine  (cytosol)

19. D-cysteine sulfide-lyase (deaminating; pyruvate-forming), EC 4.4.1.15
   H2O + D-Cysteine ⇌ NH3 + Pyruvate + H+ + H2S  (cytosol)
   Genes: WP_001128248.1

20. O4-succinyl-L-homoserine:hydrogen sulfide S-(3-amino-3-carboxypropyl)transferase, EC 2.5.1.-, 2.5.1.48
   H2S + O-Succinyl-L-homoserine → Succinate + Homocysteine  (cytosol)
   Genes: WP_005050443.1

21. Succinyl-CoA:L-homoserine O-succinyltransferase, EC 2.3.1.46
   Succinyl-CoA + L-Homoserine → CoA + O-Succinyl-L-homoserine  (cytosol)
   Genes: WP_001122794.1

22. O-Succinyl-L-homoserine succinate-lyase (deaminating; 2-oxobutanoate-forming), EC 2.5.1.48, 4.3.1.-
   H2O + O-Succinyl-L-homoserine → NH3 + Succinate + H+ + 2-Oxobutyrate  (cytosol)
   Genes: WP_005050443.1

23. S-Adenosyl-L-homocysteine hydrolase, EC 3.3.1.1
   H2O + S-Adenosyl-homocysteine → Homocysteine + Adenosine  (cytosol)

Genes: WP_001277561.1, WP_000689844.1, WP_000034406.1, WP_005063508.1, WP_005050443.1, WP_000153986.1, WP_001128248.1, WP_001062128.1, WP_000462668.1, WP_001043881.1, WP_001295196.1, WP_000183927.1, WP_000096020.1, WP_000818422.1, WP_001122794.1, WP_000734287.1

Subsystem: Cysteine and methionine metabolism